Ubiquinone and other terpenoid-quinone biosynthesis in Bacteroides stercoris CC31F
Subsystem of AGORA2 Bacteroides stercoris CC31F, a genome-scale metabolic model of Bacteroides stercoris CC31F, version 2.01. It holds 21 reactions and 11 genes.

1. Chorismate pyruvate lyase (CHRPL), EC 4.1.3.40
   chorismate → 4-hydroxybenzoate + Pyruvate  (cytosol)

2. Hydroxybenzoate octaprenyltransferase (HBZOPT), EC 2.5.1.39
   4-hydroxybenzoate + all-trans-Octaprenyl diphosphate → 3-Octaprenyl-4-hydroxybenzoate + Diphosphate  (cytosol)

3. Octaprenyl-hydroxybenzoate decarboxylase (OPHBDC), EC 4.1.1.-
   3-Octaprenyl-4-hydroxybenzoate + proton → 2-Octaprenylphenol + Carbon dioxide  (cytosol)
   Genes: WP_016661360.1

4. 2-Octaprenylphenol hydroxylase (anaerobic) (OPHHX3)
   2-Octaprenylphenol + 2 ATP + 3 Water + Nicotinamide adenine dinucleotide → 2-Octaprenyl-6-hydroxyphenol + 2 ADP + 3 proton + Nicotinamide adenine dinucleotide - reduced + 2 hydrogenphosphate  (cytosol)

5. 2-octaprenyl-6-hydroxyphenol methylase (OHPHM), EC 2.1.1.222, 2.1.1.64
   2-Octaprenyl-6-hydroxyphenol + S-Adenosyl-L-methionine → 2-Octaprenyl-6-methoxyphenol + S-Adenosyl-L-homocysteine + proton  (cytosol)
   Genes: 1073351.3.348_11.peg or 1073351.3.348_11.peg

6. 2-octaprenyl-6-methoxyphenol hydroxylase (anaerobic) (OMPHHX3), EC 1.14.13.-
   2-Octaprenyl-6-methoxyphenol + 2 ATP + 3 Water + Nicotinamide adenine dinucleotide → 2-Octaprenyl-6-methoxy-1,4-benzoquinol + 2 ADP + 3 proton + Nicotinamide adenine dinucleotide - reduced + 2 hydrogenphosphate  (cytosol)

7. 2-Octaprenyl-6-methoxy-benzoquinol methylase (OMBZLM), EC 2.1.1.201
   2-Octaprenyl-6-methoxy-1,4-benzoquinol + S-Adenosyl-L-methionine → 2-Octaprenyl-3-methyl-6-methoxy- 1,4-benzoquinol + S-Adenosyl-L-homocysteine + proton  (cytosol)

8. 2-Octaprenyl-3-methyl-6-methoxy-1,4-benzoquinol hydroxylase (anaerobic) (OMMBLHX3), EC 1.14.13.-
   2-Octaprenyl-3-methyl-6-methoxy- 1,4-benzoquinol + 2 ATP + 3 Water + Nicotinamide adenine dinucleotide → 2-Octaprenyl-3-methyl-5-hydroxy-6-methoxy-1,4-benzoquinol + 2 ADP + 3 proton + Nicotinamide adenine dinucleotide - reduced + 2 hydrogenphosphate  (cytosol)

9. 3-Dimethylubiquinonol 3-methyltransferase (DMQMT), EC 2.1.1.64
   2-Octaprenyl-3-methyl-5-hydroxy-6-methoxy-1,4-benzoquinol + S-Adenosyl-L-methionine → S-Adenosyl-L-homocysteine + proton + Ubiquinol-8  (cytosol)

10. S-adenosylmethione:2-demthylmenaquinone methyltransferase (menaquinone 8) (AMMQT8r)
   2-Demethylmenaquinone 8 + S-Adenosyl-L-methionine ⇌ S-Adenosyl-L-homocysteine + proton + Menaquinone 8  (cytosol)
   Genes: 1073351.3.1294.peg

11. 3-demethylubiquinone-9 3-o-methyltransferase (DMQMT2), EC 2.1.1.64
   S-Adenosyl-L-methionine + 2-Octaprenyl-3-methyl-5-hydroxy-6-methoxy-1,4-benzoquinone ⇌ S-Adenosyl-L-homocysteine + Ubiquinone-8  (cytosol)
   Genes: 1073351.3.348_11.peg or 1073351.3.348_11.peg

12. 1,4-dihydroxy-2-naphthoyl-CoA synthase (DHNAS)
   proton + O-Succinylbenzoyl-CoA → 1,4-Dihydroxy-2-naphthoyl-CoA + Water  (cytosol)
   Genes: HMPREF1181_RS15690

13. isochorismate synthase (ICHORS), EC 5.4.99.6
   chorismate ⇌ Isochorismate  (cytosol)
   Genes: 1073351.3.3298.peg

14. 2-succinyl-5-enolpyruvyl-6-hydroxy-3-cyclohexene-1-carboxylic-acid synthase (SEPHCHS), EC 2.2.1.9
   2-Oxoglutarate + proton + Isochorismate → 2-Succinyl-5-enolpyruvyl-6-hydroxy-3-cyclohexene-1-carboxylate + Carbon dioxide  (cytosol)
   Genes: 1073351.3.3296.peg

15. 2-succinyl-6-hydroxy-2,4-cyclohexadiene-1-carboxylate synthase (SHCHCS3), EC 4.2.99.20
   2-Succinyl-5-enolpyruvyl-6-hydroxy-3-cyclohexene-1-carboxylate → 2-Succinyl-6-hydroxy-2,4-cyclohexadiene-1-carboxylate + Pyruvate  (cytosol)
   Genes: 1073351.3.2465.peg

16. O-succinylbenzoate-CoA synthase (SUCBZS), EC 4.2.1.-
   2-Succinyl-6-hydroxy-2,4-cyclohexadiene-1-carboxylate → Water + o-Succinylbenzoate  (cytosol)
   Genes: 1073351.3.3294.peg

17. naphthoate synthase (NPHS), EC 4.1.3.36
   O-Succinylbenzoyl-CoA → Coenzyme A + 1,4-Dihydroxy-2-naphthoate  (cytosol)
   Genes: 1073351.3.3295.peg

18. 1,4-dihydroxy-2-naphthoate octaprenyltransferase (EC 2.5.1.74) (DHNAOPT)
   1,4-Dihydroxy-2-naphthoate + Phytyl diphosphate ⇌ Carbon dioxide + Demethylphylloquinone + proton + Diphosphate  (cytosol)
   Genes: WP_016661768.1

19. 1,4-dihydroxy-2-naphthoate octaprenyltransferase (DHNAOT)
   1,4-Dihydroxy-2-naphthoate + all-trans-Octaprenyl diphosphate → 2-Demethylmenaquinone 8 + Carbon dioxide + proton + Diphosphate  (cytosol)
   Genes: 1073351.3.1651.peg

20. 1,4-dihydroxy-2-naphthoate octaprenyltransferase (DHNAOT4), EC 2.5.1.74
   1,4-Dihydroxy-2-naphthoate + proton + all-trans-Octaprenyl diphosphate → 2-Demethylmenaquinol 8 + Carbon dioxide + Diphosphate  (cytosol)
   Genes: WP_016661768.1

21. S-adenosylmethione:2-demthylmenaquinole methyltransferase (menaquinone 8) (AMMQLT8), EC 2.1.1.163
   2-Demethylmenaquinol 8 + S-Adenosyl-L-methionine → S-Adenosyl-L-homocysteine + proton + Menaquinol 8  (cytosol)